658655.0 (lanl/friendlyNets): Phenylalanine metabolism
Organism: Lachnospiraceae bacterium 1_4_56FAA
3 reactions and 13 genes.
The model file names no subsystems; reactions are grouped by the subsystem or pathway that their identifiers have in BiGG, VMH, KEGG or MetaCyc, so a group may be only a fragment of its pathway.

1. acetaldehyde:NAD+ oxidoreductase (CoA-acetylating), EC 1.2.1.10
   Acetaldehyde + NAD + CoA <=> NADH + Acetyl-CoA + H+  (cytosol)
   Genes: EGN38067.1 or EGN38061.1 or EGN31026.1 or EGN38067.1

2. 4-hydroxy-2-oxopentanoate pyruvate-lyase (acetaldehyde-forming), EC 4.1.3.39
   Pyruvate + Acetaldehyde <=> 4-Hydroxy-2-oxovalerate  (cytosol)
   Genes: EGN37317.1 or EGN37318.1 or EGN37325.1 or EGN37324.1

3. L-Phenylalanine:2-oxoglutarate aminotransferase, EC 2.6.1.1, 2.6.1.5, 2.6.1.57
   2-Oxoglutarate + L-Phenylalanine <=> L-Glutamate + Phenylpyruvate  (cytosol)
   Genes: EGN31688.1 or EGN32117.1 or EGN31688.1 or EGN32085.1 or EGN37310.1 or EGN38251.1 or EGN31687.1

Genes: EGN38067.1, EGN38061.1, EGN31026.1, EGN37317.1, EGN37318.1, EGN37325.1, EGN37324.1, EGN31688.1, EGN32117.1, EGN32085.1, EGN37310.1, EGN38251.1, EGN31687.1